One subsystem of Ec_iAF1260 (sousamd/optimModels), a genome-scale metabolic model of Escherichia coli str. K-12 substr. MG1655: 14 reactions and 15 genes.

1. D serine dehydrogenase
   NADP+ + D Serine <=> 2 Aminomalonate semialdehyde + H + Nicotinamide adenine dinucleotide phosphate reduced  (cytosol)
   Genes: ydfG

2. L serine dehydrogenase, EC 1.1.1.276
   NADP+ + L Serine <=> 2 Aminomalonate semialdehyde + H + Nicotinamide adenine dinucleotide phosphate reduced  (cytosol)
   Genes: ydfG

3. glycerate kinase, EC 2.7.1.31
   ATP + R Glycerate => D Glycerate 2 phosphate + ADP + H  (cytosol)
   Genes: garK

4. N methyltryptophan oxidase, EC 1.5.3.2
   N Methyltryptophan + H2O + O2 => Formaldehyde + Hydrogen peroxide + L Tryptophan  (cytosol)
   Genes: solA

5. phosphoglycerate dehydrogenase, EC 1.1.1.95
   3 Phospho D glycerate + NAD+ => 3 Phosphohydroxypyruvate + H + Nicotinamide adenine dinucleotide reduced  (cytosol)
   Genes: serA

6. phosphoserine transaminase, EC 2.6.1.52
   3 Phosphohydroxypyruvate + L Glutamate => 2 Oxoglutarate + O Phospho L serine  (cytosol)
   Genes: serC

7. phosphoserine phosphatase L serine, EC 3.1.3.3
   H2O + O Phospho L serine => Phosphate + L Serine  (cytosol)
   Genes: serB

8. glycine hydroxymethyltransferase reversible, EC 2.1.2.1
   L Serine + 5 6 7 8 Tetrahydrofolate <=> Glycine + H2O + 5 10 Methylenetetrahydrofolate  (cytosol)
   Genes: glyA

9. glycine C acetyltransferase, EC 2.3.1.29
   Acetyl CoA + Glycine <=> L 2 Amino 3 oxobutanoate + CoA  (cytosol)
   Genes: kbl

10. L serine deaminase, EC 4.3.1.17
   L Serine => Ammonium + Pyruvate  (cytosol)
   Genes: tdcG or sdaA or sdaB or tnaA

11. phospho L serine phosphatase periplasmic, EC 3.1.3.3
   H2O + O Phospho L serine => Phosphate + L Serine  (periplasm)
   Genes: aphA

12. sarcosine oxidase, EC 1.5.3.1
   H2O + O2 + Sarcosine => Formaldehyde + Glycine + Hydrogen peroxide  (cytosol)
   Genes: solA

13. D serine deaminase, EC 4.3.1.18
   D Serine => Ammonium + Pyruvate  (cytosol)
   Genes: dsdA

14. L threonine dehydrogenase, EC 1.1.1.103
   NAD+ + L Threonine => L 2 Amino 3 oxobutanoate + H + Nicotinamide adenine dinucleotide reduced  (cytosol)
   Genes: tdh

Subsystem: Glycine and Serine Metabolism